One subsystem of BOM_ss5_draft (dr-richard-barker/Myco_tissue_RNAseq), a genome-scale metabolic model of an organism or community that the file does not name: 13 reactions and 2 genes.
The model file names no subsystems; reactions are grouped by the subsystem or pathway that their identifiers have in BiGG, VMH, KEGG or MetaCyc, so a group may be only a fragment of its pathway.

1. acyl-CoA oxidase (octadecanoyl-CoA), peroxisomal, EC 1.3.3.6
   O2 + strcoa -> H2O2 + (2E)-Octadecenoyl-CoA  (cytosol)
   Genes: KAN1688505.1 or KAN1690386.1

2. acyl-CoA oxidase (hexadecanoyl-CoA), peroxisomal, EC 1.3.3.6
   O2 + Palmitoyl-CoA -> H2O2 + (2E)-Hexadecenoyl-CoA  (cytosol)
   Genes: KAN1688505.1 or KAN1690386.1

3. acyl-CoA oxidase, EC 1.3.3.6
   O2 + Myristoyl-CoA -> H2O2 + (2E)-Tetradecenoyl-CoA  (cytosol)
   Genes: KAN1688505.1 or KAN1690386.1

4. acyl-CoA oxidase (dodecanoyl-CoA), peroxisomal, EC 1.3.3.6
   O2 + Lauroyl-CoA -> H2O2 + (2E)-Dodecenoyl-CoA  (cytosol)
   Genes: KAN1688505.1 or KAN1690386.1

5. acyl-CoA oxidase (decanoyl-CoA), peroxisomal, EC 1.3.3.6
   O2 + Decanoyl-CoA -> H2O2 + (2E)-Decenoyl-CoA  (cytosol)
   Genes: KAN1688505.1 or KAN1690386.1

6. RXN-12669, EC 1.3.3.6
   O2 + Octanoyl-CoA -> H2O2 + (2E)-Octenoyl-CoA  (cytosol)
   Genes: KAN1688505.1 or KAN1690386.1

7. RXN-11026, EC 1.3.3.6
   O2 + Saturated-Fatty-Acyl-CoA -> H2O2 + trans-2,3-dehydroacyl-CoA  (cytosol)
   Genes: KAN1688505.1 or KAN1690386.1

8. ACYL-COA-OXIDASE-RXN, EC 1.3.3.6
   O2 + Butyryl-CoA -> H2O2 + Crotonyl-CoA  (cytosol)
   Genes: KAN1688505.1 or KAN1690386.1

9. acyl-CoA oxidase, EC 1.3.3.6
   O2 + Hexanoyl-CoA -> H2O2 + (2E)-Hexenoyl-CoA  (cytosol)
   Genes: KAN1688505.1 or KAN1690386.1

10. acyl-CoA oxidase, EC 1.3.3.6
   Behenoyl-CoA + O2 -> H2O2 + (2E)-docosenoyl-CoA  (cytosol)
   Genes: KAN1688505.1 or KAN1690386.1

11. acyl-CoA oxidase, EC 1.3.3.6
   Lignoceroyl-CoA + O2 -> H2O2 + (2E)-lignocerenoyl-CoA  (cytosol)
   Genes: KAN1688505.1 or KAN1690386.1

12. acyl-CoA oxidase, EC 1.3.3.6
   O2 + Icosanoyl-CoA -> H2O2 + (2E)-arachidoenoyl-CoA  (cytosol)
   Genes: KAN1688505.1 or KAN1690386.1

13. acyl-CoA oxidase, EC 1.3.3.6
   26:0 CoA(4-) + O2 -> H2O2 + (2E)-cerotenoyl-CoA  (cytosol)
   Genes: KAN1688505.1 or KAN1690386.1

Subsystem: fatty acid beta-oxidation II (peroxisome)